One subsystem of AGORA2 Staphylococcus aureus M0280, a genome-scale metabolic model of Staphylococcus aureus M0280, version 2.01: 183 reactions and 112 genes.

- ATP + H2O → ADP + H+ + phosphate in the cytosol. Demand for ATP, Cytosolic, no gene assigned.
- → DNA replication in the cytosol. DNA replication, encoded by UGO_RS06210 and UGO_RS08630 and UGO_RS07720 and UGO_RS13945 and UGO_RS16155 and unknown gene and UGO_RS06125 and UGO_RS06020 and UGO_RS08720 and UGO_RS06730 and UGO_RS09890 and UGO_RS13950 and UGO_RS07715 and UGO_RS13970 and UGO_RS13965 and UGO_RS07300 and (UGO_RS15690 or UGO_RS17960 or UGO_RS10920) and UGO_RS09885 and UGO_RS08165 and UGO_RS08045 and unknown gene and UGO_RS16110 and UGO_RS06735.
- → Protein biosynthesis in the cytosol. Protein biosynthesis, encoded by UGO_RS08850 and UGO_RS11670 and UGO_RS15695 and (UGO_RS11610 or UGO_RS06645) and UGO_RS11645 and UGO_RS08455 and unknown gene and UGO_RS11550 and UGO_RS11540 and UGO_RS08110 and UGO_RS09860 and UGO_RS16180 and UGO_RS11600 and UGO_RS16475 and UGO_RS16485 and (UGO_RS0104020 or UGO_RS16315) and UGO_RS11555 and UGO_RS11660 and UGO_RS16435 and UGO_RS11655 and UGO_RS11625 and UGO_RS11680 and UGO_RS11035 and UGO_RS08325 and UGO_RS06035 and UGO_RS11580 and UGO_RS11615 and UGO_RS11595 and UGO_RS16480 and UGO_RS08160 and UGO_RS11510 and UGO_RS11560 and UGO_RS16510 and UGO_RS08380 and UGO_RS06075 and UGO_RS11665 and UGO_RS11635 and UGO_RS11605 and UGO_RS11585 and UGO_RS16820 and UGO_RS11650 and UGO_RS15685 and unknown gene and UGO_RS05645 and UGO_RS08535 and UGO_RS06160 and UGO_RS11590 and UGO_RS13985 and UGO_RS06145 and UGO_RS11620 and (UGO_RS07990 or UGO_RS18710 or UGO_RS06640) and UGO_RS14015 and UGO_RS07210 and UGO_RS08465 and UGO_RS11630 and UGO_RS16425 and UGO_RS09865 and UGO_RS08625 and UGO_RS08605 and UGO_RS16515 and UGO_RS08800 and UGO_RS06325 and UGO_RS13940 and UGO_RS08385 and unknown gene and UGO_RS08610 and UGO_RS05400 and UGO_RS08995 and UGO_RS11640 and UGO_RS11515 and UGO_RS04765 and UGO_RS11675 and UGO_RS05925 and UGO_RS06240 and UGO_RS09870 and UGO_RS16275 and UGO_RS05650.
- → RNA transcription in the cytosol. RNA transcription, encoded by unknown gene and UGO_RS13935 and UGO_RS07225 and UGO_RS11545 and UGO_RS06155 and UGO_RS14045 and UGO_RS08040 and unknown gene and UGO_RS06120 and UGO_RS16495 and UGO_RS06290 and UGO_RS16500 and UGO_RS14040.
Boundary reactions, cytosol, leaves the system: 4-Hydroxy-benzyl alcohol; 5-deoxyribose; 5-Methylthio-D-ribose; S-Adenosyl-4-methylthio-2-oxobutanoate; Hydroquinone; Sodium; Biotin; 5-Deoxyadenosine; teichuronic acid (GlcA + GalNac, 45 repeating unit).
Boundary reactions, cytosol, both ways: 4,5-dihydroxy-2,3-pentanedione; Produced biomass; Peptidoglycan polymer (n-1 subunits); Sulfur.
Boundary reactions, extracellular space, both ways: 2-Oxobutanoate; 5-Aminosalicylic Acid (Mesalamine); 7-Aminoclonazepam; Acetate; N-Acetyl-5-Aminosalicylic Acid; Acetaldehyde; N-acetyl-D-glucosamine; N-Acetylisoniazid; N-acetylneuraminate; (R)-Acetoin; Adenine; Adenosine; Adenosylcobalamin; 2-Oxoglutarate; D-alanine; L-alanine; L-alanyl-L-aspartate; L-alanyl-L-glutamine; L-alanyl-L-glutamate; L-alanylglycine; L-alanyl-L-histidine; L-alanyl-L-leucine; L-alanyl-L-threonine; 7-Amino Nitrozepam; L-arabinose; Arbutin; L-arginine; Arsenobetaine; arsenite; arsenate; L-aspartate; Biotin; benzoate; Benzamide; calcium(2+); Cob(I)alamin; Cadmium; L-cysteinylglycine; Chloramphenicol; Choline; Choline sulfate; Citrate; Chloride; Carbon dioxide; Co2+; L-Carnitine; crotonobetaine; Cu2+; L-cysteine; Cytidine; Clonazepam; 2-deoxyadenosine; Deoxycytidine; Gemcitabine; 2,2-Difluorodeoxyuridine; Deoxyguanosine; Diacetyl; Deoxyinosine; 2-deoxy-D-ribose; Deoxyuridine; Ethanol; formaldehyde; Fe2+; Fe3+; Ferrichrome; Folate; Formate; D-Fructose; L-Fucose 1-phosphate; D-Glucose 6-phosphate; D-Galactose; galactitol; D-Glucosamine; gamma-butyrobetaine; D-glucose; D-gluconate; L-glutamine; L-glutamate; Glycine; Glycyl-L-asparagine; Glycyl-L-aspartate; glycine betaine; Glycerol; Glycerol 3-phosphate; Gly-Cys; Glycyl-L-glutamine; Glycyl-L-glutamate; Glycylleucine; Glycyl-L-methionine; Glycylphenylalanine; Glycylproline; Glycyl-L-tyrosine; proton; Water; Hydrogen sulfide; Hg2+; L-histidine; L-isoleucine; Inosine; Isoniazid; potassium; D-lactate; L-lactate; Lactose; L-leucine; L-lysine; L-malate; Maltose; Maltohexaose; maltotriose; D-Mannose; D-Mannose 6-phosphate; methanol; D-Methionine; L-methionine; L-methionyl-L-alanine; L-methionine-R-sulfoxide; L-Methionine Sulfoxide; magnesium; Mn2+; D-Mannitol; Menaquinone 7; Menaquinone 8; Sodium; Nicotinate; Nicotinamide; Nitrosochloramphenicol; Ammonium; nickel; Nitrite; Nitrate; Nitrazepam, Benzalin, Neozepam; O2; Ornithine; Lead; Protoheme; hydrogenphosphate; Pimelate; (R)-Pantothenate; Diphosphate; L-proline; Putrescine; R406; R788 (Fostamatinib); D-ribose; Riboflavin; Salicin; D-glucitol; D-serine; L-serine.
Boundary reactions, extracellular space, both ways: Siroheme; sulfate; Spermidine; Succinate; Sucrose; Thiamin; Thymidine; trimethylamine; Trimethylamine N-oxide; Trehalose; uracil; Urea; Uridine; L-valine; Xanthine; Zinc.

Subsystem: Exchange/demand reaction